One subsystem of Model Exported from COBRA Toolbox (emilpaulitz/PCM), a genome-scale metabolic model of an organism or community that the file does not name: 5 reactions and 6 genes.

1. rxn07456, EC 6.3.5.5
   2 Adenosine 5-triphosphate + Ammonia + Bicarbonate -> 2 Adenosine 5-diphosphate + Orthophosphate + 2 H+, proton + Carbamoyl phosphate  (chloroplast)
   Genes: ATJea_1G36610 or ATJea_3G36750

2. 2-(Nomega-L-arginino)succinate arginine-lyase (fumarate-forming), EC 4.3.2.1
   N-(L-Arginino)succinate <-> L-Arginine + 2 H+, proton + Fumarate  (chloroplast)
   Genes: ATJea_5G19300

3. L-arginine amidinohydrolase, EC 3.5.3.1
   H2O, water + L-Arginine <-> L-Ornithine + Urea  (chloroplast)
   Genes: At4g08870
   Note: Imported from aragem model, gpr from Uniprot

4. Carbamoyl-phosphate:L-ornithine carbamoyltransferase, EC 2.1.3.3
   L-Ornithine + Carbamoyl phosphate <-> Orthophosphate + L-Citrulline  (chloroplast)
   Genes: ATJea_1G67630

5. L-Citrulline:L-aspartate ligase (AMP-forming), EC 6.3.4.5
   Adenosine 5-triphosphate + Aspartate + L-Citrulline -> Diphosphate, Pyrophosphate + Adenosine 5-monophosphate + N-(L-Arginino)succinate  (chloroplast)
   Genes: ATJea_4G31660

Genes: ATJea_5G19300, ATJea_1G67630, ATJea_4G31660, ATJea_1G36610, ATJea_3G36750, At4g08870

Subsystem: MetaCyc:urea cycle